One subsystem of Gut microbiome atlas model msp_0625, a genome-scale metabolic model of Firmicutes bacterium CAG:646 (metagenomic species pangenome msp_0625): 15 reactions.
The model file names no subsystems; reactions are grouped by the subsystem or pathway that their identifiers have in BiGG, VMH, KEGG or MetaCyc, so a group may be only a fragment of its pathway.

- NADH + H+ + D-Glyceraldehyde -> NAD + Glycerol in the cytosol. Glycerol:NAD+ oxidoreductase (EC 1.1.1.1, 1.1.1.2, 1.1.1.21, 1.1.1.72), no gene assigned.
- ATP + Glycerol -> ADP + Glycerol-3-phosphate in the cytosol. ATP:glycerol 3-phosphotransferase (EC 2.7.1.30), no gene assigned.
- Glycerol-3-phosphate + Acyl-CoA -> CoA + 1-Acyl-sn-glycerol 3-phosphate in the cytosol. acyl-CoA:sn-glycerol-3-phosphate 1-O-acyltransferase (EC 2.3.1.15), no gene assigned.
- 1-Acyl-sn-glycerol 3-phosphate + Acyl-CoA -> CoA + 1,2-diacyl-sn-glycerol 3-phosphate in the cytosol. 1-acylglycerol-3-phosphate O-acyltransferase (EC 2.3.1.51), no gene assigned.
- Glycerol -> H2O + 3-Hydroxypropanal in the cytosol. Glycerol hydro-lyase (EC 4.2.1.30), no gene assigned.
- NADH + H+ + 3-Hydroxypropanal -> NAD + 1,3-Propanediol in the cytosol. propane-1,3-diol:NAD+ 1-oxidoreductase (EC 1.1.1.202), no gene assigned.
- NADPH + H+ + D-Glyceraldehyde -> NADP + Glycerol in the cytosol. Glycerol:NADP+ oxidoreductase (EC 1.1.1.1, 1.1.1.2, 1.1.1.21, 1.1.1.72), no gene assigned.
- H2O + NAD + D-Glyceraldehyde -> NADH + 2 H+ + Glycerate in the cytosol. D-Glyceraldehyde:NAD+ oxidoreductase (EC 1.2.1.3), no gene assigned.
- H2O + DGDG -> Galactose + MGDG in the cytosol. Digalactosyl-diacylglycerol galactohydrolase (EC 3.2.1.22), no gene assigned.
- H2O + Glyceride -> Carboxylic acid + H+ + Glycerol in the cytosol. Glycerol-ester acylhydrolase (EC 3.1.1.23, 3.1.1.79), no gene assigned.
- ATP + 1,2-Diacyl-sn-glycerol -> ADP + 1,2-diacyl-sn-glycerol 3-phosphate in the cytosol. ATP:1,2-diacylglycerol 3-phosphotransferase (EC 2.7.1.107), no gene assigned.
- H2O + 1,2-Diacyl-sn-glycerol -> Carboxylic acid + H+ + Glyceride in the cytosol. 1,2-Diacyl-sn-glycerol acylhydrolase (EC 3.1.1.3, 3.1.1.79), no gene assigned.
- UDP-glucose + 1,2-Diacyl-sn-glycerol <-> UDP + Glcbeta1->3acyl2Gro in the cytosol. UDPglucose:1,2-diacylglycerol 3-D-glucosyltransferase (EC 2.4.1.157), no gene assigned.
- UDP-glucose + Glcbeta1->3acyl2Gro <-> UDP + Diglucosyl-diacylglycerol in the cytosol. Diglucosyl diacylglycerol synthase (EC 2.4.1.-), no gene assigned.
- Phosphatidylglycerol + Diglucosyl-diacylglycerol <-> 1,2-Diacyl-sn-glycerol + Glycerophosphoglycoglycerolipid in the cytosol. Phosphatidylglycerol:membrane-derived-oligosaccharide-D-glucose (EC 2.7.8.20), no gene assigned.

Subsystem: Glycerolipid metabolism